model_modified (SysBioChalmers/EnzymeConstrained_humanModels): Eicosanoid metabolism
Organism: Homo sapiens
16 reactions and 17 genes.

reaction | equation | compartment | EC | gene rule | PMID
HMR_8546 | (13E)-11alpha-hydroxy-9,15-dioxoprost-13-enoate + H+ + NADPH <-> NADP+ + prostaglandin E1 | cytosol | - | DHRS4 or CBR1 or CBR3 | -
HMR_8548 | H2O + leukotriene C4 <-> glutamate + LTD4 | endoplasmic reticulum | 2.3.2.2 | GGT1 or GGT7 | -
HMR_8552 | H2O + LTD4 <-> glycine + leukotriene E4 | cytosol | - | - | -
HMR_8559 | prostaglandin D2 <-> prostaglandin H2 | endoplasmic reticulum | 5.3.99.2 | PTGDS | -
HMR_8560 | prostaglandin E2 <-> prostaglandin H2 | endoplasmic reticulum | 5.3.99.3 | PTGES3 or PTGES2 or PTGES | -
Long-Chain-Fatty-Acid- Coenzyme A Ligase | 6,7-dihydro-5-oxo-12-epi-LTB4 + ATP + CoA <-> 5-oxo-12(R)-hydroxy-eicosa-(8E,10E,14Z)-trienoyl-CoA + AMP + PPi | mitochondria | 6.2.1.3 | ACSL4 or ACSL3 or ACSL1 | 9784915
Long-Chain-Fatty-Acid- Coenzyme A Ligase | 6,7-dihydro-5-oxo-12-epi-LTB4 + ATP + CoA <-> 5-oxo-12(R)-hydroxy-eicosa-(8E,10E,14Z)-trienoyl-CoA + AMP + PPi | endoplasmic reticulum | 6.2.1.3 | ACSL4 or ACSL3 or ACSL1 | 9784915
Long-Chain-Fatty-Acid- Coenzyme A Ligase | 6,7-dihydro-5-oxo-12-epi-LTB4 + ATP + CoA <-> 5-oxo-12(R)-hydroxy-eicosa-(8E,10E,14Z)-trienoyl-CoA + AMP + PPi | peroxisome | 6.2.1.3 | ACSL4 or ACSL3 or ACSL1 | 9784915
Leukotriene-B4 20-Monooxygenase | 10,11-dihydro-12-epi-LTB4 + H+ + NADPH + O2 -> 20-OH-10,11-dihydro-LTB4 + H2O + NADP+ | cytosol | 1.14.13.30 | - | 8244977, 9862787
Long-Chain-Fatty-Acid- Coenzyme A Ligase | 10,11-dihydro-12-epi-LTB4 + ATP + CoA <-> 10,11-dihydro-LTB4-CoA + AMP + PPi | mitochondria | 6.2.1.3 | ACSL4 or ACSL3 or ACSL1 | 9784915
Long-Chain-Fatty-Acid- Coenzyme A Ligase | ATP + CoA + 10,11-dihydro-12-epi-LTB4 <-> 10,11-dihydro-LTB4-CoA + AMP + PPi | endoplasmic reticulum | 6.2.1.3 | ACSL4 or ACSL3 or ACSL1 | 9784915
Long-Chain-Fatty-Acid- Coenzyme A Ligase | 10,11-dihydro-12-epi-LTB4 + ATP + CoA <-> 10,11-dihydro-LTB4-CoA + AMP + PPi | peroxisome | 6.2.1.3 | ACSL4 or ACSL3 or ACSL1 | 9784915
Acyl Coenzyme A Oxidase | O2 + omega-COOH-dinor-LTE4-CoA -> 18-COOH-(16E)-dinor-LTE5-CoA + H2O2 | peroxisome | 1.3.3.6 | ACAA1 or ACOX3 or ACOX1 or ACOX2 | 12054595
Formation of 15-Keto-Prostaglandin F2A | NAD+ + prostaglandin F2alpha <-> H+ + NADH + 15-Keto-Prostaglandin F2A | cytosol | 1.1.1.141, 1.1.1.196 | HPGD | 21962087
Formation of Thromboxane B2 | H2O + thromboxane A2 <-> Thromboxane B2 | cytosol | - | - | 21962087
NAD Dependent 11-Hydroxythromboxane B2 Dehydrogenase | NAD+ + Thromboxane B2 -> 11-dehydro-thromboxane B2 + H+ + NADH | cytosol | - | - | -

Genes: DHRS4, CBR1, CBR3, GGT1, GGT7, PTGDS, PTGES3, PTGES2, PTGES, ACSL4, ACSL3, ACSL1, ACAA1, ACOX3, ACOX1, ACOX2, HPGD